Organism: Homo sapiens
Category: Metabolic

Summary:
A triglyceride (TG, triacylglycerol, TAG, or triacylglyceride) is an ester derived from glycerol and three fatty acids. Triglycerides are the main constituents of body fat in humans and other animals, as well as vegetable fat. They are also present in the blood to enable the bidirectional transference of adipose fat and blood glucose from the liver, and are a major component of human skin oils. (Wikipedia) De novo biosynthesis of triglycerides is also known as the phosphatidic acid pathway, and it is mainly associated with the liver and adipose tissue. All membrane-localized enzymes are coloured dark green in the image. First, dihydroxyacetone phosphate (or glycerone phosphate) from glycolysis is used by the cytosolic enzyme glycerol-3-phosphate dehydrogenase [NAD(+)] to synthesize sn-glycerol 3-phosphate. Second, the mitochondrial outer membrane enzyme glycerol-3-phosphate acyltransferase esterifies an acyl-group to the sn-1 position of sn-glycerol 3-phosphate to form 1-acyl-sn-glycerol 3-phosphate (lysophosphatidic acid or LPA). The next three steps are localized to the endoplasmic reticulum membrane. The enzyme 1-acyl-sn-glycerol-3-phosphate acyltransferase converts LPA into phosphatidic acid (1,2-diacyl-sn-glycerol 3-phosphate) by esterifying an acyl-group to the sn-2 position of the glycerol backbone. Next, magnesium-dependent phosphatidate phosphatase catalyzes the conversion of phosphatidic acid into diacylglycerol. Last, the enzyme diacylglycerol O-acyltransferase synthesizes triacylglycerol from diacylglycerol and a fatty acyl-CoA.

Steps:
1. NADH + Dihydroxyacetone phosphate + Hydrogen Ion => NAD + Glycerol 3-phosphate; catalyst: Glycerol-3-phosphate dehydrogenase [NAD(+)], cytoplasmic (GPD1)
2. Anteisoheneicosanoyl-CoA + Glycerol 3-phosphate => Coenzyme A + LPA(a-21:0/0:0); catalyst: Glycerol-3-phosphate acyltransferase 1, mitochondrial (GPAM)
3. Nonadecanoyl-CoA + LPA(a-21:0/0:0) => Coenzyme A + PA(a-21:0/19:0); catalyst: 1-acyl-sn-glycerol-3-phosphate acyltransferase alpha (AGPAT1)
4. Water + PA(a-21:0/19:0) => DG(a-21:0/19:0/0:0) + Phosphate; catalyst: Phosphatidate phosphatase LPIN1 (LPIN1)
5. DG(a-21:0/19:0/0:0) + Pentadecanoyl-CoA => Coenzyme A + TG(a-21:0/19:0/15:0); catalyst: Diacylglycerol O-acyltransferase 1 (DGAT1)

Linked pathways:
Glycolysis via Dihydroxyacetone phosphate

Proteins:
Glycerol-3-phosphate acyltransferase 1, mitochondrial (GPAM, Q9HCL2); Glycerol-3-phosphate dehydrogenase [NAD(+)], cytoplasmic (GPD1, P21695); 1-acyl-sn-glycerol-3-phosphate acyltransferase alpha (AGPAT1, Q99943); Diacylglycerol O-acyltransferase 1 (DGAT1, O75907); Phosphatidate phosphatase LPIN1 (LPIN1, Q14693)

Metabolites:
Anteisoheneicosanoyl-CoA; Coenzyme A; DG(a-21:0/19:0/0:0); Dihydroxyacetone phosphate; Glycerol 3-phosphate; Hydrogen Ion; LPA(a-21:0/0:0); NAD; NADH; Nonadecanoyl-CoA; PA(a-21:0/19:0); Pentadecanoyl-CoA; Phosphate; TG(a-21:0/19:0/15:0); Water

References:
PMID 18238778, PMID 21873652, PMID 16214399, PMID 8944226, PMID 24549054, PMID 7772607, PMID 14702039, PMID 17974005

Pathway: De Novo Triacylglycerol Biosynthesis TG(a-21:0/19:0/15:0) (SMP0038101, PW039005)